A KEGG organism pathway
Organism: Klebsiella ornithinolytica B6 (Prokaryotes > Bacteria > Enterobacteria > Klebsiella)
Genes are placed on KEGG's reference pathway by orthology. The organism may not use every step.

Reactions
Geraniol => Geranial. Geraniol + NADP+ <=> Geranial + NADPH + H+ (R03581, EC 1.1.1.183). Catalysed by alcohol/geraniol dehydrogenase (NADP+): RORB6_16095.
7-Methyl-3-oxo-6-octenoyl-CoA => 5-Methylhex-4-enoyl-CoA. 7-Methyl-3-oxo-6-octenoyl-CoA + CoA <=> 5-Methylhex-4-enoyl-CoA + Acetyl-CoA (R08091, EC 2.3.1.16). Catalysed by acetyl-CoA acyltransferase: fadI (RORB6_00860), fadA (RORB6_17685).
(2E)-5-Methylhexa-2,4-dienoyl-CoA => 3-Hydroxy-5-methylhex-4-enoyl-CoA. (2E)-5-Methylhexa-2,4-dienoyl-CoA + H2O <=> 3-Hydroxy-5-methylhex-4-enoyl-CoA (R08093, EC 4.2.1.17). Catalysed by enoyl-CoA hydratase: RORB6_07520; 3-hydroxyacyl-CoA dehydrogenase / enoyl-CoA hydratase / 3-hydroxybutyryl-CoA epimerase: fadJ (RORB6_00865); 3-hydroxyacyl-CoA dehydrogenase / enoyl-CoA hydratase / 3-hydroxybutyryl-CoA epimerase / enoyl-CoA isomerase: fadB (RORB6_17680).
3-Hydroxy-5-methylhex-4-enoyl-CoA => 5-Methyl-3-oxo-4-hexenoyl-CoA. 3-Hydroxy-5-methylhex-4-enoyl-CoA + NAD+ <=> 5-Methyl-3-oxo-4-hexenoyl-CoA + NADH + H+ (R08094, EC 1.1.1.35). Catalysed by 3-hydroxyacyl-CoA dehydrogenase / enoyl-CoA hydratase / 3-hydroxybutyryl-CoA epimerase: fadJ; 3-hydroxyacyl-CoA dehydrogenase / enoyl-CoA hydratase / 3-hydroxybutyryl-CoA epimerase / enoyl-CoA isomerase: fadB.
5-Methyl-3-oxo-4-hexenoyl-CoA => 3-Methylcrotonyl-CoA. 5-Methyl-3-oxo-4-hexenoyl-CoA + CoA <=> 3-Methylcrotonyl-CoA + Acetyl-CoA (R08095, EC 2.3.1.16). Catalysed by acetyl-CoA acyltransferase: fadI, fadA.
cis-2-Methyl-5-isopropylhexa-2,5-dienoyl-CoA => 3-Hydroxy-2,6-dimethyl-5-methylene-heptanoyl-CoA. cis-2-Methyl-5-isopropylhexa-2,5-dienoyl-CoA + H2O <=> 3-Hydroxy-2,6-dimethyl-5-methylene-heptanoyl-CoA (R06411, EC 4.2.1.17). Catalysed by enoyl-CoA hydratase: RORB6_07520; 3-hydroxyacyl-CoA dehydrogenase / enoyl-CoA hydratase / 3-hydroxybutyryl-CoA epimerase: fadJ; 3-hydroxyacyl-CoA dehydrogenase / enoyl-CoA hydratase / 3-hydroxybutyryl-CoA epimerase / enoyl-CoA isomerase: fadB.
trans-2-Methyl-5-isopropylhexa-2,5-dienoyl-CoA => 3-Hydroxy-2,6-dimethyl-5-methylene-heptanoyl-CoA. trans-2-Methyl-5-isopropylhexa-2,5-dienoyl-CoA + H2O <=> 3-Hydroxy-2,6-dimethyl-5-methylene-heptanoyl-CoA (R06412, EC 4.2.1.17). Catalysed by enoyl-CoA hydratase: RORB6_07520; 3-hydroxyacyl-CoA dehydrogenase / enoyl-CoA hydratase / 3-hydroxybutyryl-CoA epimerase: fadJ; 3-hydroxyacyl-CoA dehydrogenase / enoyl-CoA hydratase / 3-hydroxybutyryl-CoA epimerase / enoyl-CoA isomerase: fadB.
Nerol => cis-Citral. Nerol + NADP+ <=> cis-Citral + NADPH + H+ (R08083, EC 1.1.1.183). Catalysed by alcohol/geraniol dehydrogenase (NADP+): RORB6_16095.

The pathway described above: Pinene, camphor and geraniol degradation - Klebsiella ornithinolytica B6
KEGG pathway ror00907
Class: Metabolism > Metabolism of terpenoids and polyketides
